# Carbon metabolism - Streptomyces hygroscopicus subsp. jinggangensis TL01
KEGG pathway sho01200
Organism: Streptomyces hygroscopicus subsp. jinggangensis TL01 (Prokaryotes > Bacteria > Actinomycetota > Streptomyces)
The steps and any description are KEGG's general ones. This genome's genes are matched to them by orthology.
Class: Pathway map

Carbon metabolism is the most basic aspect of life. This map presents an overall view of central carbon metabolism, where the number of carbons is shown for each compound denoted by a circle, excluding a cofactor (CoA, CoM, THF, or THMPT) that is replaced by an asterisk. The map contains carbon utilization pathways of glycolysis (map00010), pentose phosphate pathway (map00030), and citrate cycle (map00020), and six known carbon fixation pathways (map00710 and map00720) as well as some pathways of methane metabolism (map00680). The six carbon fixation pathways are: (1) reductive pentose phosphate cycle (Calvin cycle) in plants and cyanobacteria that perform oxygenic photosynthesis, (2) reductive citrate cycle in photosynthetic green sulfur bacteria and some chemolithoautotrophs, (3) 3-hydroxypropionate bi-cycle in photosynthetic green nonsulfur bacteria, two variants of 4-hydroxybutyrate pathways in Crenarchaeota called (4) hydroxypropionate-hydroxybutyrate cycle and (5) dicarboxylate-hydroxybutyrate cycle, and (6) reductive acetyl-CoA pathway in methanogenic bacteria.

Pentose phosphate pathway (Pentose phosphate cycle) (module M00004, complete in this genome)
(1) beta-D-Glucose 6-phosphate => D-Glucono-1,5-lactone 6-phosphate. beta-D-Glucose 6-phosphate + NADP+ <=> D-Glucono-1,5-lactone 6-phosphate + NADPH + H+ (R02736, EC 1.1.1.363, 1.1.1.49). Catalysed by glucose-6-phosphate 1-dehydrogenase: SHJGH_2235, SHJGH_3150, SHJGH_7336. Alternatively: beta-D-Glucose 6-phosphate + NAD+ <=> D-Glucono-1,5-lactone 6-phosphate + NADH + H+ (R10907, EC 1.1.1.363). Catalysed by glucose-6-phosphate 1-dehydrogenase: SHJGH_2235, SHJGH_3150, SHJGH_7336.
(2) D-Glucono-1,5-lactone 6-phosphate => 6-Phospho-D-gluconate. D-Glucono-1,5-lactone 6-phosphate + H2O <=> 6-Phospho-D-gluconate (R02035, EC 3.1.1.31). Catalysed by 6-phosphogluconolactonase: SHJGH_3152; 6-phosphogluconolactonase: SHJGH_7811.
(3) 6-Phospho-D-gluconate => D-Ribulose 5-phosphate. 6-Phospho-D-gluconate + NADP+ <=> D-Ribulose 5-phosphate + CO2 + NADPH + H+ (R01528, EC 1.1.1.44). Catalysed by 6-phosphogluconate dehydrogenase: SHJGH_4957, SHJGH_7333, SHJGH_7596. Alternatively: 6-Phospho-D-gluconate + NAD+ <=> D-Ribulose 5-phosphate + CO2 + NADH + H+ (R10221, EC 1.1.1.343). Catalysed by 6-phosphogluconate dehydrogenase: SHJGH_4957, SHJGH_7333, SHJGH_7596.
(4) D-Ribulose 5-phosphate <=> D-Xylulose 5-phosphate (R01529, EC 5.1.3.1). Catalysed by ribulose-phosphate 3-epimerase: SHJGH_2660.
(5) From the product of step 3: D-Ribulose 5-phosphate <=> D-Ribose 5-phosphate. D-Ribose 5-phosphate <=> D-Ribulose 5-phosphate (R01056, EC 5.3.1.6). Catalysed by ribose 5-phosphate isomerase B: SHJGH_2009, SHJGH_3886.
(6) D-Ribose 5-phosphate + D-Xylulose 5-phosphate <=> Sedoheptulose 7-phosphate + D-Glyceraldehyde 3-phosphate. Sedoheptulose 7-phosphate + D-Glyceraldehyde 3-phosphate <=> D-Ribose 5-phosphate + D-Xylulose 5-phosphate (R01641, EC 2.2.1.1). Catalysed by transketolase: SHJGH_3148, SHJGH_7215, SHJGH_7338, SHJGH_7444.
(7) Sedoheptulose 7-phosphate + D-Glyceraldehyde 3-phosphate <=> D-Erythrose 4-phosphate + D-Fructose 6-phosphate (R08575, EC 2.2.1.2). Catalysed by transaldolase: SHJGH_3149, SHJGH_7337.
(8) D-Erythrose 4-phosphate + D-Xylulose 5-phosphate <=> D-Fructose 6-phosphate + D-Glyceraldehyde 3-phosphate. D-Fructose 6-phosphate + D-Glyceraldehyde 3-phosphate <=> D-Erythrose 4-phosphate + D-Xylulose 5-phosphate (R01067, EC 2.2.1.1). Catalysed by transketolase: SHJGH_3148, SHJGH_7215, SHJGH_7338, SHJGH_7444.
(9) D-Fructose 6-phosphate <=> alpha-D-Glucose 6-phosphate. alpha-D-Glucose 6-phosphate <=> D-Fructose 6-phosphate (R13199, EC 5.3.1.9). Catalysed by glucose-6-phosphate isomerase: SHJGH_3162, SHJGH_7334.
(10) alpha-D-Glucose 6-phosphate <=> beta-D-Glucose 6-phosphate (R02739, EC 5.3.1.9). Catalysed by glucose-6-phosphate isomerase: SHJGH_3162, SHJGH_7334.

Glycolysis (Embden-Meyerhof pathway), glucose => pyruvate (module M00001, complete in this genome)
(1) alpha-D-Glucose => alpha-D-Glucose 6-phosphate. ATP + alpha-D-Glucose <=> ADP + alpha-D-Glucose 6-phosphate (R01786, EC 2.7.1.2). Catalysed by glucokinase: SHJGH_2291, SHJGH_3374, SHJGH_4594, SHJGH_7071. Alternatively: Polyphosphate + alpha-D-Glucose <=> Polyphosphate + alpha-D-Glucose 6-phosphate (R02189, EC 2.7.1.63). Catalysed by polyphosphate glucokinase: SHJGH_5913.
(2) alpha-D-Glucose 6-phosphate <=> D-Fructose 6-phosphate. Reaction R13199 (SHJGH_3162, SHJGH_7334), as in step 9 of module M00004.
(3) D-Fructose 6-phosphate => D-Fructose 1,6-bisphosphate. ATP + D-Fructose 6-phosphate <=> ADP + D-Fructose 1,6-bisphosphate (R00756, EC 2.7.1.11). Catalysed by ATP-dependent phosphofructokinase / diphosphate-dependent phosphofructokinase: SHJGH_2417, SHJGH_3367, SHJGH_6262.
(4) D-Fructose 1,6-bisphosphate <=> Glycerone phosphate + D-Glyceraldehyde 3-phosphate (R01068, EC 4.1.2.13). Catalysed by fructose-bisphosphate aldolase, class II: SHJGH_2271, SHJGH_5149.
(5) Glycerone phosphate <=> D-Glyceraldehyde 3-phosphate. D-Glyceraldehyde 3-phosphate <=> Glycerone phosphate (R01015, EC 5.3.1.1). Catalysed by triosephosphate isomerase (TIM): SHJGH_3166.
(6) D-Glyceraldehyde 3-phosphate <=> 3-Phospho-D-glyceroyl phosphate. D-Glyceraldehyde 3-phosphate + Orthophosphate + NAD+ <=> 3-Phospho-D-glyceroyl phosphate + NADH + H+ (R01061, EC 1.2.1.12). Catalysed by glyceraldehyde 3-phosphate dehydrogenase (phosphorylating): SHJGH_1334, SHJGH_1590, SHJGH_1800, SHJGH_3168.
(7) 3-Phospho-D-glyceroyl phosphate <=> 3-Phospho-D-glycerate. ATP + 3-Phospho-D-glycerate <=> ADP + 3-Phospho-D-glyceroyl phosphate (R01512, EC 2.7.2.3). Catalysed by phosphoglycerate kinase: SHJGH_3167.
(8) 3-Phospho-D-glycerate <=> 2-Phospho-D-glycerate. 2-Phospho-D-glycerate <=> 3-Phospho-D-glycerate (R01518, EC 5.4.2.11). Catalysed by 2,3-bisphosphoglycerate-dependent phosphoglycerate mutase: SHJGH_4634.
(9) 2-Phospho-D-glycerate <=> Phosphoenolpyruvate. 2-Phospho-D-glycerate <=> Phosphoenolpyruvate + H2O (R00658, EC 4.2.1.11). Catalysed by enolase 1/2/3: SHJGH_4327.
(10) Phosphoenolpyruvate => Pyruvate. ATP + Pyruvate <=> ADP + Phosphoenolpyruvate (R00200, EC 2.7.1.40). Catalysed by pyruvate kinase: SHJGH_3253, SHJGH_6259.

Citrate cycle (TCA cycle, Krebs cycle) (module M00009, complete in this genome)
(1) Acetyl-CoA + Oxaloacetate <=> Citrate. Citrate + CoA <=> Acetyl-CoA + H2O + Oxaloacetate (R00351, EC 2.3.3.1). Catalysed by citrate synthase: SHJGH_4003, SHJGH_4518, SHJGH_6697, SHJGH_6698.
(2) Citrate => Isocitrate. Citrate <=> cis-Aconitate + H2O (R01325, EC 4.2.1.3). Catalysed by aconitate hydratase: SHJGH_6830. Then: Isocitrate <=> cis-Aconitate + H2O (R01900, EC 4.2.1.3). Catalysed by aconitate hydratase: SHJGH_6830. Alternatively: Citrate <=> Isocitrate (R01324, EC 4.2.1.3). Catalysed by aconitate hydratase: SHJGH_6830.
(3) Isocitrate => 2-Oxoglutarate. Isocitrate + NADP+ <=> Oxalosuccinate + NADPH + H+ (R01899, EC 1.1.1.42). Catalysed by isocitrate dehydrogenase: SHJGH_7521. Then: Oxalosuccinate <=> 2-Oxoglutarate + CO2 (R00268, EC 1.1.1.42). Catalysed by isocitrate dehydrogenase: SHJGH_7521. Alternatively: Isocitrate + NADP+ <=> 2-Oxoglutarate + CO2 + NADPH + H+ (R00267, EC 1.1.1.42). Catalysed by isocitrate dehydrogenase: SHJGH_7521.
(4) 2-Oxoglutarate + Enzyme N6-(lipoyl)lysine => [Dihydrolipoyllysine-residue succinyltransferase] S-succinyldihydrolipoyllysine. 2-Oxoglutarate + Thiamin diphosphate <=> 3-Carboxy-1-hydroxypropyl-ThPP + CO2 (R00621, EC 1.2.4.2). Catalysed by multifunctional 2-oxoglutarate metabolism enzyme: SHJGH_6150. Then: 3-Carboxy-1-hydroxypropyl-ThPP + Enzyme N6-(lipoyl)lysine <=> [Dihydrolipoyllysine-residue succinyltransferase] S-succinyldihydrolipoyllysine + Thiamin diphosphate (R03316, EC 1.2.4.2). Catalysed by multifunctional 2-oxoglutarate metabolism enzyme: SHJGH_6150. Alternatively: 2-Oxoglutarate + Enzyme N6-(lipoyl)lysine <=> [Dihydrolipoyllysine-residue succinyltransferase] S-succinyldihydrolipoyllysine + CO2 (R01700, EC 1.2.4.2). Catalysed by multifunctional 2-oxoglutarate metabolism enzyme: SHJGH_6150.
(5) [Dihydrolipoyllysine-residue succinyltransferase] S-succinyldihydrolipoyllysine => Succinyl-CoA + Enzyme N6-(dihydrolipoyl)lysine. Succinyl-CoA + Enzyme N6-(dihydrolipoyl)lysine <=> CoA + [Dihydrolipoyllysine-residue succinyltransferase] S-succinyldihydrolipoyllysine (R02570, EC 2.3.1.61). Catalysed by multifunctional 2-oxoglutarate metabolism enzyme: SHJGH_6150.
(6) Enzyme N6-(dihydrolipoyl)lysine => Enzyme N6-(lipoyl)lysine. Enzyme N6-(dihydrolipoyl)lysine + NAD+ <=> Enzyme N6-(lipoyl)lysine + NADH + H+ (R07618, EC 1.8.1.4). Catalysed by dihydrolipoyl dehydrogenase: SHJGH_0613, SHJGH_2227, SHJGH_3424, SHJGH_6917.
Alternative to steps 4-5: 2-Oxoglutarate <=> Succinyl-CoA. 2 Reduced ferredoxin + Succinyl-CoA + CO2 + 2 H+ <=> 2 Oxidized ferredoxin + 2-Oxoglutarate + CoA (R01197, EC 1.2.7.11, 1.2.7.3). Catalysed by 2-oxoglutarate/2-oxoacid ferredoxin oxidoreductase subunit alpha: SHJGH_5498; 2-oxoglutarate/2-oxoacid ferredoxin oxidoreductase subunit beta: SHJGH_5497.
(7) Succinyl-CoA <=> Succinate. ATP + Succinate + CoA <=> ADP + Orthophosphate + Succinyl-CoA (R00405, EC 6.2.1.5). Catalysed by succinyl-CoA synthetase alpha subunit: SHJGH_5673, SHJGH_7289; succinyl-CoA synthetase beta subunit: SHJGH_5672, SHJGH_7288.
(8) Succinate <=> Fumarate. Quinone + Succinate <=> Hydroquinone + Fumarate (R02164, EC 1.3.5.1). Catalysed by succinate dehydrogenase flavoprotein subunit: SHJGH_5740, SHJGH_5964, SHJGH_7643; succinate dehydrogenase iron-sulfur subunit: SHJGH_5739, SHJGH_5963, SHJGH_7644; succinate dehydrogenase cytochrome b subunit: SHJGH_5742, SHJGH_7642; succinate dehydrogenase membrane anchor subunit: SHJGH_5741.
(9) Fumarate <=> (S)-Malate. (S)-Malate <=> Fumarate + H2O (R01082, EC 4.2.1.2). Catalysed by fumarate hydratase, class I: SHJGH_5903; fumarate hydratase, class II: SHJGH_5902.
(10) (S)-Malate <=> Oxaloacetate. (S)-Malate + NAD+ <=> Oxaloacetate + NADH + H+ (R00342, EC 1.1.1.37). Catalysed by malate dehydrogenase: SHJGH_5712.

Glycine cleavage system (module M00621, complete in this genome)
(1) Glycine + Lipoylprotein <=> [Protein]-S8-aminomethyldihydrolipoyllysine + CO2 (R03425, EC 1.4.4.2). Catalysed by glycine cleavage system P protein (glycine dehydrogenase): SHJGH_2560.
(2) [Protein]-S8-aminomethyldihydrolipoyllysine + Tetrahydrofolate <=> Dihydrolipoylprotein + 5,10-Methylenetetrahydrofolate + Ammonia (R04125, EC 2.1.2.10). Catalysed by glycine cleavage system T protein (aminomethyltransferase): SHJGH_6321.
(3) Dihydrolipoylprotein => Lipoylprotein. Dihydrolipoylprotein + NAD+ <=> Lipoylprotein + NADH + H+ (R03815, EC 1.8.1.4). Catalysed by dihydrolipoyl dehydrogenase: SHJGH_0613, SHJGH_2227, SHJGH_3424, SHJGH_6917.
(4) From the substrate of step 2: Glycine + Tetrahydrofolate => Ammonia + 5,10-Methylenetetrahydrofolate. Glycine + Tetrahydrofolate + NAD+ <=> 5,10-Methylenetetrahydrofolate + Ammonia + CO2 + NADH + H+ (R01221, EC 1.4.1.27). Catalysed by glycine cleavage system P protein (glycine dehydrogenase): SHJGH_2560; dihydrolipoyl dehydrogenase: SHJGH_0613, SHJGH_2227, SHJGH_3424, SHJGH_6917; glycine cleavage system T protein (aminomethyltransferase): SHJGH_6321; glycine cleavage system H protein: SHJGH_6320.

Serine biosynthesis, glycerate-3P => serine (module M00020, complete in this genome)
(1) 3-Phospho-D-glycerate => 3-Phosphonooxypyruvate. 3-Phospho-D-glycerate + NAD+ <=> 3-Phosphonooxypyruvate + NADH + H+ (R01513, EC 1.1.1.95). Catalysed by D-3-phosphoglycerate dehydrogenase / 2-oxoglutarate reductase: SHJGH_6372.
(2) 3-Phosphonooxypyruvate => O-Phospho-L-serine. O-Phospho-L-serine + 2-Oxoglutarate <=> 3-Phosphonooxypyruvate + L-Glutamate (R04173, EC 2.6.1.52). Catalysed by phosphoserine aminotransferase: SHJGH_4536.
(3) O-Phospho-L-serine => L-Serine. O-Phospho-L-serine + H2O <=> L-Serine + Orthophosphate (R00582, EC 3.1.3.3). Catalysed by phosphoserine phosphatase: SHJGH_3023.

Propanoyl-CoA metabolism, propanoyl-CoA => succinyl-CoA (module M00741, complete in this genome)
(1) Propanoyl-CoA => (S)-Methylmalonyl-CoA. ATP + Propanoyl-CoA + HCO3- <=> ADP + Orthophosphate + (S)-Methylmalonyl-CoA (R01859, EC 6.4.1.3). Catalysed by acetyl-CoA/propionyl-CoA/long-chain acyl-CoA carboxylase, biotin carboxylase, biotin carboxyl carrier protein: SHJGH_5797; propionyl-CoA/long-chain acyl-CoA carboxylase carboxyl transferase subunit: SHJGH_5802; acyl-CoA carboxylase epsilon subunit: SHJGH_5801.
(2) (S)-Methylmalonyl-CoA => (R)-Methylmalonyl-CoA. (R)-Methylmalonyl-CoA <=> (S)-Methylmalonyl-CoA (R02765, EC 5.1.99.1). Catalysed by methylmalonyl-CoA/ethylmalonyl-CoA epimerase: SHJGH_6238.
(3) (R)-Methylmalonyl-CoA <=> Succinyl-CoA (R00833, EC 5.4.99.2). Catalysed by methylmalonyl-CoA mutase: SHJGH_6769, SHJGH_6770; methylmalonyl-CoA mutase, N-terminal domain: SHJGH_5754.

Phosphate acetyltransferase-acetate kinase pathway, acetyl-CoA => acetate (module M00579, complete in this genome)
(1) Acetyl-CoA <=> Acetyl phosphate. Acetyl-CoA + Orthophosphate <=> CoA + Acetyl phosphate (R00230, EC 2.3.1.8). Catalysed by phosphate acetyltransferase: SHJGH_6261.
(2) Acetyl phosphate <=> Acetate. ATP + Acetate <=> ADP + Acetyl phosphate (R00315, EC 2.7.2.1). Catalysed by acetate kinase: SHJGH_6260.

Reductive pentose phosphate cycle (Calvin cycle) (module M00165, partly present)
(1) CO2 + D-Ribulose 1,5-bisphosphate => 3-Phospho-D-glycerate. Reaction R00024. No gene is listed for this step.
(2) 3-Phospho-D-glycerate <=> 3-Phospho-D-glyceroyl phosphate. Reaction R01512 (SHJGH_3167), as in step 7 of module M00001.
(3) 3-Phospho-D-glyceroyl phosphate <=> D-Glyceraldehyde 3-phosphate. Reaction R01061 (SHJGH_1334, SHJGH_1590, SHJGH_1800, SHJGH_3168), as in step 6 of module M00001.
(4) D-Glyceraldehyde 3-phosphate <=> Glycerone phosphate. Reaction R01015 (SHJGH_3166), as in step 5 of module M00001.
(5) D-Glyceraldehyde 3-phosphate + Glycerone phosphate <=> D-Fructose 1,6-bisphosphate. Reaction R01068 (SHJGH_2271, SHJGH_5149), as in step 4 of module M00001.
(6) D-Fructose 1,6-bisphosphate => D-Fructose 6-phosphate. D-Fructose 1,6-bisphosphate + H2O <=> D-Fructose 6-phosphate + Orthophosphate (R00762, EC 3.1.3.11). Catalysed by fructose-1,6-bisphosphatase II: SHJGH_5906.
(7) D-Fructose 6-phosphate + D-Glyceraldehyde 3-phosphate <=> D-Erythrose 4-phosphate + D-Xylulose 5-phosphate. Reaction R01067 (SHJGH_3148, SHJGH_7215, SHJGH_7338, SHJGH_7444), as in step 8 of module M00004.
(8) D-Erythrose 4-phosphate + Glycerone phosphate => Sedoheptulose 1,7-bisphosphate. Sedoheptulose 1,7-bisphosphate <=> Glycerone phosphate + D-Erythrose 4-phosphate (R01829, EC 4.1.2.13). Catalysed by fructose-bisphosphate aldolase, class II: SHJGH_2271, SHJGH_5149.
(9) From the product of step 7: D-Erythrose 4-phosphate + D-Fructose 6-phosphate <=> Sedoheptulose 7-phosphate + D-Glyceraldehyde 3-phosphate. Reaction R08575 (SHJGH_3149, SHJGH_7337), as in step 7 of module M00004.
(10) From the product of step 8: Sedoheptulose 1,7-bisphosphate => Sedoheptulose 7-phosphate. Reaction R01845. No gene is listed for this step.
(11) Sedoheptulose 7-phosphate + D-Glyceraldehyde 3-phosphate <=> D-Ribose 5-phosphate + D-Xylulose 5-phosphate. Reaction R01641 (SHJGH_3148, SHJGH_7215, SHJGH_7338, SHJGH_7444), as in step 6 of module M00004.
(12) D-Ribose 5-phosphate <=> D-Ribulose 5-phosphate. Reaction R01056 (SHJGH_2009, SHJGH_3886), as in step 5 of module M00004.
(13) From the product of step 11: D-Xylulose 5-phosphate <=> D-Ribulose 5-phosphate. Reaction R01529 (SHJGH_2660), as in step 4 of module M00004.
(14) D-Ribulose 5-phosphate => D-Ribulose 1,5-bisphosphate. Reaction R01523. No gene is listed for this step.

Reductive citrate cycle (Arnon-Buchanan cycle) (module M00173, partly present)
(1) Acetyl-CoA <=> Pyruvate. 2 Reduced ferredoxin + Acetyl-CoA + CO2 + 2 H+ <=> 2 Oxidized ferredoxin + Pyruvate + CoA (R01196, EC 1.2.7.11). Catalysed by 2-oxoglutarate/2-oxoacid ferredoxin oxidoreductase subunit alpha: SHJGH_5498; 2-oxoglutarate/2-oxoacid ferredoxin oxidoreductase subunit beta: SHJGH_5497.
(2) Pyruvate => Phosphoenolpyruvate. ATP + Pyruvate + Orthophosphate <=> AMP + Phosphoenolpyruvate + Diphosphate (R00206, EC 2.7.9.1). Catalysed by pyruvate, orthophosphate dikinase: SHJGH_3733, SHJGH_8556.
(3) Phosphoenolpyruvate => Oxaloacetate. Orthophosphate + Oxaloacetate <=> H2O + Phosphoenolpyruvate + CO2 (R00345, EC 4.1.1.31). Catalysed by phosphoenolpyruvate carboxylase: SHJGH_4361.
Alternative to steps 2-3: Pyruvate => Oxaloacetate. ATP + Pyruvate + HCO3- <=> ADP + Orthophosphate + Oxaloacetate (R00344, EC 6.4.1.1). Catalysed by pyruvate carboxylase: SHJGH_7997.
(4) Oxaloacetate <=> (S)-Malate. Reaction R00342 (SHJGH_5712), as in step 10 of module M00009.
(5) (S)-Malate <=> Fumarate. Reaction R01082 (SHJGH_5903, SHJGH_5902), as in step 9 of module M00009.
(6) Fumarate <=> Succinate. Reaction R02164 (SHJGH_5740, SHJGH_5964, SHJGH_7643, SHJGH_5739, SHJGH_5963, SHJGH_7644, SHJGH_5742, SHJGH_7642, SHJGH_5741), as in step 8 of module M00009.
(7) Succinate <=> Succinyl-CoA. Reaction R00405 (SHJGH_5673, SHJGH_7289, SHJGH_5672, SHJGH_7288), as in step 7 of module M00009.
(8) Succinyl-CoA <=> 2-Oxoglutarate. Reaction R01197 (SHJGH_5498, SHJGH_5497), as in the alternative to steps 4-5 of module M00009.
(9) 2-Oxoglutarate <=> Isocitrate. Reaction R00267 (SHJGH_7521), as in step 3 of module M00009.
(10) Isocitrate => cis-Aconitate. Reaction R01900 (SHJGH_6830), as in step 2 of module M00009.
(11) cis-Aconitate => Citrate. Reaction R01325 (SHJGH_6830), as in step 2 of module M00009.
(12) Citrate => (3S)-Citryl-CoA. Reaction R01322. No gene is listed for this step.
(13) (3S)-Citryl-CoA => Oxaloacetate + Acetyl-CoA. Reaction R00354. No gene is listed for this step.

Semi-phosphorylative Entner-Doudoroff pathway, gluconate => glycerate-3P (module M00308, partly present)
(1) D-Gluconic acid => 2-Dehydro-3-deoxy-D-gluconate. Reaction R01538. No gene is listed for this step.
(2) 2-Dehydro-3-deoxy-D-gluconate => 2-Dehydro-3-deoxy-6-phospho-D-gluconate. ATP + 2-Dehydro-3-deoxy-D-gluconate <=> ADP + 2-Dehydro-3-deoxy-6-phospho-D-gluconate (R01541, EC 2.7.1.45). Catalysed by 2-dehydro-3-deoxygluconokinase: SHJGH_5855, SHJGH_8194.
(3) 2-Dehydro-3-deoxy-6-phospho-D-gluconate <=> D-Glyceraldehyde 3-phosphate + Pyruvate (R05605, EC 4.1.2.14). Catalysed by 2-dehydro-3-deoxyphosphogluconate aldolase / (4S)-4-hydroxy-2-oxoglutarate aldolase: SHJGH_3553, SHJGH_8192.
(4) D-Glyceraldehyde 3-phosphate <=> 3-Phospho-D-glyceroyl phosphate. Reaction R01061 (SHJGH_1334, SHJGH_1590, SHJGH_1800, SHJGH_3168), as in step 6 of module M00001.
(5) 3-Phospho-D-glyceroyl phosphate <=> 3-Phospho-D-glycerate. Reaction R01512 (SHJGH_3167), as in step 7 of module M00001.

Further reactions
Acetyl-CoA => Malonyl-CoA. ATP + Acetyl-CoA + HCO3- <=> ADP + Orthophosphate + Malonyl-CoA (R00742, EC 6.4.1.2). Catalysed by acetyl-CoA/propionyl-CoA/long-chain acyl-CoA carboxylase, biotin carboxylase, biotin carboxyl carrier protein: SHJGH_5797.
3-Hydroxypropionyl-CoA => Propenoyl-CoA. 3-Hydroxypropionyl-CoA <=> Propenoyl-CoA + H2O (R03045, EC 4.2.1.17). Catalysed by 3-hydroxyacyl-CoA dehydrogenase / enoyl-CoA hydratase / 3-hydroxybutyryl-CoA epimerase: SHJGH_7387.
Crotonoyl-CoA <=> (S)-3-Hydroxybutanoyl-CoA. (S)-3-Hydroxybutanoyl-CoA <=> Crotonoyl-CoA + H2O (R03026, EC 4.2.1.150, 4.2.1.17). Catalysed by short-chain-enoyl-CoA hydratase: SHJGH_0622; 3-hydroxyacyl-CoA dehydrogenase / enoyl-CoA hydratase / 3-hydroxybutyryl-CoA epimerase: SHJGH_7387.
(S)-3-Hydroxybutanoyl-CoA <=> Acetoacetyl-CoA. (S)-3-Hydroxybutanoyl-CoA + NAD+ <=> Acetoacetyl-CoA + NADH + H+ (R01975, EC 1.1.1.35). Catalysed by 3-hydroxyacyl-CoA dehydrogenase / enoyl-CoA hydratase / 3-hydroxybutyryl-CoA epimerase: SHJGH_7387.
Acetoacetyl-CoA <=> Acetyl-CoA. 2 Acetyl-CoA <=> CoA + Acetoacetyl-CoA (R00238, EC 2.3.1.16, 2.3.1.9). Catalysed by acetyl-CoA C-acetyltransferase: SHJGH_3263, SHJGH_3594, SHJGH_4314, SHJGH_6239, SHJGH_7386.
(2S)-Ethylmalonyl-CoA <=> (2R)-Ethylmalonyl-CoA (R09979, EC 5.1.99.1). Catalysed by methylmalonyl-CoA/ethylmalonyl-CoA epimerase: SHJGH_6238.
(2R)-Ethylmalonyl-CoA <=> (2S)-Methylsuccinyl-CoA (R09292, EC 5.4.99.63). Catalysed by ethylmalonyl-CoA mutase: SHJGH_7193.
Hydrogen peroxide => Oxygen. 2 Hydrogen peroxide <=> Oxygen + 2 H2O (R00009, EC 1.11.1.6). Catalysed by catalase: SHJGH_0273, SHJGH_6077, SHJGH_7024, SHJGH_7746, SHJGH_8009.
Glycine => L-Serine. 5,10-Methylenetetrahydrofolate + Glycine + H2O <=> Tetrahydrofolate + L-Serine (R00945, EC 2.1.2.1). Catalysed by glycine hydroxymethyltransferase: SHJGH_1608, SHJGH_5728, SHJGH_6206, SHJGH_6319.
(S)-Malate <=> Pyruvate. (S)-Malate + NAD+ <=> Pyruvate + CO2 + NADH + H+ (R00214, EC 1.1.1.38). Catalysed by malate dehydrogenase (oxaloacetate-decarboxylating): SHJGH_4187, SHJGH_4528, SHJGH_6136.
Acetate => Acetyl-CoA. ATP + Acetate + CoA <=> AMP + Diphosphate + Acetyl-CoA (R00235, EC 6.2.1.1). Catalysed by acetyl-CoA synthetase: SHJGH_2203, SHJGH_5211, SHJGH_7017.
10-Formyltetrahydrofolate => 5,10-Methenyltetrahydrofolate. 5,10-Methenyltetrahydrofolate + H2O <=> 10-Formyltetrahydrofolate + H+ (R01655, EC 3.5.4.9). Catalysed by methylenetetrahydrofolate dehydrogenase (NADP+) / methenyltetrahydrofolate cyclohydrolase: SHJGH_5707, SHJGH_7919.
5,10-Methenyltetrahydrofolate => 5,10-Methylenetetrahydrofolate. 5,10-Methylenetetrahydrofolate + NADP+ <=> 5,10-Methenyltetrahydrofolate + NADPH (R01220, EC 1.5.1.5). Catalysed by methylenetetrahydrofolate dehydrogenase (NADP+) / methenyltetrahydrofolate cyclohydrolase: SHJGH_5707, SHJGH_7919.
5,10-Methylenetetrahydrofolate => 5-Methyltetrahydrofolate. 5-Methyltetrahydrofolate + NAD+ <=> 5,10-Methylenetetrahydrofolate + NADH + H+ (R07168, EC 1.5.1.54). Catalysed by methylenetetrahydrofolate reductase (NADH): SHJGH_3351, SHJGH_7178.
Propanoyl-CoA => Propenoyl-CoA. Propanoyl-CoA + Oxygen <=> Propenoyl-CoA + Hydrogen peroxide (R12356, EC 1.3.3.6). Catalysed by acyl-CoA oxidase: SHJGH_1419.
3-Oxopropanoate => Acetyl-CoA. 3-Oxopropanoate + CoA + NAD+ <=> Acetyl-CoA + CO2 + NADH + H+ (R00705, EC 1.2.1.18, 1.2.1.27). Catalysed by malonate-semialdehyde dehydrogenase (acetylating) / methylmalonate-semialdehyde dehydrogenase: SHJGH_3992.
3-Oxopropanoate => Acetyl-CoA. 3-Oxopropanoate + CoA + NADP+ <=> Acetyl-CoA + CO2 + NADPH + H+ (R00706, EC 1.2.1.18). Catalysed by malonate-semialdehyde dehydrogenase (acetylating) / methylmalonate-semialdehyde dehydrogenase: SHJGH_3992.
O-Acetyl-L-serine + Hydrogen sulfide => L-Cysteine. O-Acetyl-L-serine + Hydrogen sulfide <=> L-Cysteine + Acetate (R00897, EC 2.5.1.47). Catalysed by cysteine synthase: SHJGH_2261.
D-Ribose 5-phosphate <=> 5-Phospho-alpha-D-ribose 1-diphosphate. ATP + D-Ribose 5-phosphate <=> AMP + 5-Phospho-alpha-D-ribose 1-diphosphate (R01049, EC 2.7.6.1). Catalysed by ribose-phosphate pyrophosphokinase: SHJGH_4357.
2-Oxoglutarate <=> L-Glutamate. L-Glutamate + NADP+ + H2O <=> 2-Oxoglutarate + Ammonia + NADPH + H+ (R00248, EC 1.4.1.3). Catalysed by glutamate dehydrogenase (NAD(P)+): SHJGH_7427.
L-Glutamate => L-threo-3-Methylaspartate. L-threo-3-Methylaspartate <=> L-Glutamate (R00262, EC 5.4.99.1). Catalysed by methylaspartate mutase sigma subunit: SHJGH_1427, SHJGH_1675; methylaspartate mutase epsilon subunit: SHJGH_1428, SHJGH_1674.
(Z)-But-2-ene-1,2,3-tricarboxylate <=> (2S,3R)-3-Hydroxybutane-1,2,3-tricarboxylate. (2S,3R)-3-Hydroxybutane-1,2,3-tricarboxylate <=> (Z)-But-2-ene-1,2,3-tricarboxylate + H2O (R04425, EC 4.2.1.99). Catalysed by aconitate hydratase A / 2-methylisocitrate dehydratase: SHJGH_6830.
(S)-Malate <=> Acetyl-CoA + Glyoxylate. (S)-Malate + CoA <=> Acetyl-CoA + H2O + Glyoxylate (R00472, EC 2.3.3.9). Catalysed by malate synthase: SHJGH_7051.
Pyruvate => Acetyl-CoA. Pyruvate + CoA + NAD+ <=> Acetyl-CoA + CO2 + NADH + H+ (R00209, EC 1.2.1.104). Catalysed by pyruvate dehydrogenase E1 component subunit alpha: SHJGH_8522; pyruvate dehydrogenase E1 component subunit beta: SHJGH_8521; pyruvate dehydrogenase E1 component: SHJGH_3427, SHJGH_3629; dihydrolipoyl dehydrogenase: SHJGH_0613, SHJGH_2227, SHJGH_3424, SHJGH_6917; pyruvate dehydrogenase E2 component (dihydrolipoyllysine-residue acetyltransferase): SHJGH_2222, SHJGH_3425, SHJGH_8520.
Butanoyl-CoA => Crotonoyl-CoA. Butanoyl-CoA + FAD <=> FADH2 + Crotonoyl-CoA (R01175, EC 1.3.3.6). Catalysed by acyl-CoA oxidase: SHJGH_1419.
Crotonoyl-CoA => Butanoyl-CoA. Butanoyl-CoA + NADP+ <=> Crotonoyl-CoA + NADPH + H+ (R09738, EC 1.3.1.86). Catalysed by crotonyl-CoA reductase: SHJGH_7194.
(S)-3-Hydroxybutanoyl-CoA <=> Acetoacetyl-CoA. (S)-3-Hydroxybutanoyl-CoA + NADP+ <=> Acetoacetyl-CoA + NADPH + H+ (R01976, EC 1.1.1.157). Catalysed by 3-hydroxybutyryl-CoA dehydrogenase: SHJGH_2792, SHJGH_5004, SHJGH_6224, SHJGH_7196.
2-Oxoglutarate => Succinyl-CoA. 2-Oxoglutarate + CoA + NAD+ <=> Succinyl-CoA + CO2 + NADH + H+ (R08549, EC 1.2.1.105). Catalysed by dihydrolipoyl dehydrogenase: SHJGH_0613, SHJGH_2227, SHJGH_3424, SHJGH_6917; multifunctional 2-oxoglutarate metabolism enzyme: SHJGH_6150.
alpha-D-Glucose 6-phosphate <=> beta-D-Fructose 6-phosphate (R02740, EC 5.3.1.9). Catalysed by glucose-6-phosphate isomerase: SHJGH_3162, SHJGH_7334.
L-Serine => Ammonia + Pyruvate. L-Serine <=> Pyruvate + Ammonia (R00220, EC 4.3.1.17, 4.3.1.19). Catalysed by L-serine dehydratase: SHJGH_6318; threonine dehydratase: SHJGH_1911, SHJGH_5829.
Ammonia => Carbamoyl phosphate. ATP + Ammonia + HCO3- <=> ADP + Carbamoyl phosphate + H2O (R00150, EC 2.7.2.2). Catalysed by carbamate kinase: SHJGH_1327.
Formate => CO2. Formate + NAD+ <=> H+ + CO2 + NADH (R00519, EC 1.17.1.9). Catalysed by formate dehydrogenase major subunit: SHJGH_1779, SHJGH_1780; formate dehydrogenase iron-sulfur subunit: SHJGH_1775; formate dehydrogenase subunit gamma: SHJGH_0189, SHJGH_2891.
D-Gluconic acid => 6-Phospho-D-gluconate. ATP + D-Gluconic acid <=> ADP + 6-Phospho-D-gluconate (R01737, EC 2.7.1.12). Catalysed by gluconokinase: SHJGH_2236, SHJGH_2887.
Formaldehyde => Formate. Formaldehyde + NAD+ + H2O <=> Formate + NADH + H+ (R00604, EC 1.2.1.46). Catalysed by glutathione-independent formaldehyde dehydrogenase: SHJGH_2510, SHJGH_4834.
Formaldehyde => Formate. 2 Formaldehyde + H2O <=> Formate + Methanol (R00614, EC 1.2.98.1). Catalysed by formaldehyde dismutase / methanol dehydrogenase: SHJGH_2211.
Formaldehyde => Formate. S-(Hydroxymethyl)glutathione + NAD+ <=> S-Formylglutathione + NADH + H+ (R06983, EC 1.1.1.284). Catalysed by S-(hydroxymethyl)glutathione dehydrogenase / alcohol dehydrogenase: SHJGH_2918.
Formamide => Formate + Ammonia. Formamide + H2O <=> Formate + Ammonia (R00524, EC 3.5.1.49). Catalysed by formamidase: SHJGH_1488.

Modules complete in this genome
Serine biosynthesis, glycerate-3P => serine (M00020)
Citrate cycle, first carbon oxidation, oxaloacetate => 2-oxoglutarate (M00010)
Citrate cycle, second carbon oxidation, 2-oxoglutarate => oxaloacetate (M00011)
Glycolysis, core module involving three-carbon compounds (M00002)
Pentose phosphate pathway (Pentose phosphate cycle) (M00004)
PRPP biosynthesis, ribose-5P => PRPP (M00005)
Pentose phosphate pathway, oxidative phase, glucose-6P => ribulose-5P (M00006)
Glycolysis (Embden-Meyerhof pathway), glucose => pyruvate (M00001)
Pentose phosphate pathway, non-oxidative phase, fructose-6P => ribose-5P (M00007)
Citrate cycle (TCA cycle, Krebs cycle) (M00009)
Propanoyl-CoA metabolism, propanoyl-CoA => succinyl-CoA (M00741)
Glycine cleavage system (M00621)
Phosphate acetyltransferase-acetate kinase pathway, acetyl-CoA => acetate (M00579)
CAM (Crassulacean acid metabolism), dark (M00168)
Pyruvate oxidation, pyruvate => acetyl-CoA (M00307)
